# Cardiolipin Biosynthesis CL(a-13:0/a-13:0/i-18:0/a-13:0)[rac] (PW362172)

Organism: Homo sapiens
Category: Metabolic

## Summary
Cardiolipin (CL) is an important component of the inner mitochondrial membrane where it constitutes about 20% of the total lipid composition. It is essential for the optimal function of numerous enzymes that are involved in mitochondrial energy metabolism (Wikipedia). Cardiolipin biosynthesis occurs mainly in the mitochondria, but there also exists an alternative synthesis route for CDP-diacylglycerol that takes place in the endoplasmic reticulum. This second route may supplement this pathway. All membrane-localized enzymes are coloured dark green in the image. First, dihydroxyacetone phosphate (or glycerone phosphate) from glycolysis is used by the cytosolic enzyme glycerol-3-phosphate dehydrogenase [NAD(+)] to synthesize sn-glycerol 3-phosphate. Second, the mitochondrial outer membrane enzyme glycerol-3-phosphate acyltransferase esterifies an acyl-group to the sn-1 position of sn-glycerol 3-phosphate to form 1-acyl-sn-glycerol 3-phosphate (lysophosphatidic acid or LPA). Third, the enzyme 1-acyl-sn-glycerol-3-phosphate acyltransferase converts LPA into phosphatidic acid (PA or 1,2-diacyl-sn-glycerol 3-phosphate) by esterifying an acyl-group to the sn-2 position of the glycerol backbone. PA is then transferred to the inner mitochondrial membrane to continue cardiolipin synthesis. Fourth, magnesium-dependent phosphatidate cytidylyltransferase catalyzes the conversion of PA into CDP-diacylglycerol. Fifth, CDP-diacylglycerol--glycerol-3-phosphate 3-phosphatidyltransferase synthesizes phosphatidylglycerophosphate (PGP). Sixth, phosphatidylglycerophosphatase and protein-tyrosine phosphatase dephosphorylates PGP to form phosphatidylglycerol (PG). Last, cardiolipin synthase catalyzes the synthesis of cardiolipin by transferring a phosphatidyl group from a second CDP-diacylglycerol to PG. It requires a divalent metal cation cofactor.

## Reactions among these elements
1. Dihydroxyacetone phosphate + NADH => Glycerol 3-phosphate + NAD; catalyst: Glycerol-3-phosphate dehydrogenase [NAD(+)], cytoplasmic (GPD1)
2. Anteisotridecanoyl-CoA + Glycerol 3-phosphate => Coenzyme A + LysoPA(a-13:0/0:0); catalyst: Glycerol-3-phosphate acyltransferase (GPAM)
3. LysoPA(a-13:0/0:0) + Anteisotridecanoyl-CoA => PA(a-13:0/a-13:0) + Coenzyme A; catalyst: 1-Acyl-sn-glycerol-3-phosphate acyltransferase epsilon (AGPAT5)
4. Cytidine triphosphate + PA(a-13:0/a-13:0) => Pyrophosphate + CDP-DG(a-13:0/a-13:0); catalyst: Phosphatidate cytidylyltransferase 2 (CDS2)
5. CDP-DG(a-13:0/a-13:0) + Glycerol 3-phosphate => PGP(a-13:0/a-13:0) + Cytidine monophosphate; catalyst: CDP-diacylglycerol--glycerol-3-phosphate 3-phosphatidyltransferase, mitochondrial (PGS1)

## Proteins
Glycerol-3-phosphate dehydrogenase [NAD(+)], cytoplasmic (GPD1, P21695); 1-Acyl-sn-glycerol-3-phosphate acyltransferase epsilon (AGPAT5, Q9NUQ2); Phosphatidate cytidylyltransferase 2 (CDS2, O95674); CDP-diacylglycerol--glycerol-3-phosphate 3-phosphatidyltransferase, mitochondrial (PGS1, Q32NB8); Phosphatidylglycerophosphatase and protein-tyrosine phosphatase 1 (PTPMT1, Q8WUK0); Cardiolipin synthase (CRLS1, Q9UJA2); Glycerol-3-phosphate acyltransferase

## Genes in the diagram
GPAM

## Metabolites
Anteisotridecanoyl-CoA; CDP-DG(a-13:0/a-13:0); CDP-DG(i-18:0/a-13:0); Coenzyme A; Cytidine monophosphate; Cytidine triphosphate; Dihydroxyacetone phosphate; Glycerol 3-phosphate; Hydrogen Ion; LysoPA(a-13:0/0:0); NAD; NADH; PA(a-13:0/a-13:0); PG(16:0/16:0); PGP(a-13:0/a-13:0); Phosphate; Pyrophosphate; Water

## References
PMID 16678169, PMID 21173190, PMID 22409430, PMID 18238778